panmodel (Chrats-Melkonian/mi_cheese): Membrane bioenergetics
Organism: an organism or community that the file does not name
4 reactions and 8 genes.
The model file names no subsystems; reactions are grouped by the subsystem or pathway that their identifiers have in BiGG, VMH, KEGG or MetaCyc, so a group may be only a fragment of its pathway.

1. Flavin reductase, EC 1.5.1.30, 1.5.1.41
   H+ + NADPH + Riboflavin C17H20N4O6 -> NADP+ + Reduced riboflavin C17H22N4O6  (cytosol)
   Genes: OG676

2. L lactate dehydrogenase  2 Hydroxybutanoic acid, EC 1.1.1.27
   2 Hydroxybutyrate C4H7O3 + NAD+ <-> 2-Oxobutanoate + H+ + NADH  (cytosol)
   Genes: OG1639

3. Menaquinol oxidase  71 protons
   2 H+ [cytosol] + Menaquinol 7 C46H66O2 [cytosol] + 0.5 O2 [cytosol] -> H2O [cytosol] + 2 H+ [extracellular space] + Menaquinone 7 C46H64O2 [cytosol]
   Genes: OG1465 and OG1470 and OG746 and OG815 Closed in the default model.

4. NADH dehydrogenase  Menaquinone 7  no proton
   H+ + Menaquinone 7 C46H64O2 + NADH -> Menaquinol 7 C46H66O2 + NAD+  (cytosol)
   Genes: OG1466 or OG4355 Closed in the default model.